KBase model GCF_001941945.1: Arginine and proline metabolism
Organism: Roseomonas gilardii
23 reactions and 28 genes.
The model file names no subsystems; reactions are grouped by the subsystem or pathway that their identifiers have in BiGG, VMH, KEGG or MetaCyc, so a group may be only a fragment of its pathway.

reaction | equation | compartment | EC | gene rule | PMID
trans-4-Hydroxy-L-proline 2-epimerase | trans-4-Hydroxy-L-proline ⇌ cis-4-Hydroxy-D-proline | cytosol | 5.1.1.8 | RGI145_RS21355 | -
1-Pyrroline-4-hydroxy-2-carboxylate aminohydrolase (decyclizing) | NH3 + 2,5-Dioxopentanoate → H2O + H+ + 1-Pyrroline-4-hydroxy-2-carboxylate | cytosol | 3.5.4.22 | RGI145_RS01045 | -
N2-Acetyl-L-ornithine:2-oxoglutarate aminotransferase | 2-Oxoglutarate + N-Acetylornithine ⇌ L-Glutamate + 2-Acetamido-5-oxopentanoate | cytosol | 2.6.1.11 | RGI145_RS04810 | -
ATP:L-glutamate 5-phosphotransferase | ATP + L-Glutamate ⇌ ADP + L-Glutamyl 5-phosphate | cytosol | 2.7.2.11 | RGI145_RS02280 | -
L-glutamate-5-semialdehyde:NADP+ 5-oxidoreductase (phosphorylating) | NADPH + H+ + L-Glutamyl 5-phosphate → NADP + Phosphate + L-Glutamate5-semialdehyde | cytosol | 1.2.1.41 | RGI145_RS11325 | -
L-glutamate 5-semialdehyde dehydratase (spontaneous) | L-Glutamate5-semialdehyde → H2O + H+ + 1-Pyrroline-5-carboxylate | cytosol | - | - | -
Proline dehydrogenase | FAD + L-Proline ⇌ FADH2 + 1-Pyrroline-5-carboxylate | cytosol | 1.5.99.8 | RGI145_RS15815 | -
L-Proline:NADP+ 5-oxidoreductase | NADP + L-Proline ⇌ NADPH + 2 H+ + 1-Pyrroline-5-carboxylate | cytosol | 1.5.1.2 | RGI145_RS03220 | -
L-Proline:NAD+ 5-oxidoreductase | NAD + L-Proline ⇌ NADH + 2 H+ + 1-Pyrroline-5-carboxylate | cytosol | 1.5.1.2 | RGI145_RS03220 | -
L-Glutamate 5-semialdehyde:NAD+ oxidoreductase | H2O + NAD + L-Glutamate5-semialdehyde → NADH + L-Glutamate + 2 H+ | cytosol | 1.2.1.88, 1.5.1.12 | RGI145_RS15815 | -
Acetyl-CoA:L-glutamate N-acetyltransferase | Acetyl-CoA + L-Glutamate → CoA + H+ + N-Acetyl-L-glutamate | cytosol | 2.3.1.1 | RGI145_RS12605 | -
N2-Acetyl-L-ornithine:L-glutamate N-acetyltransferase | L-Glutamate + N-Acetylornithine ⇌ Ornithine + N-Acetyl-L-glutamate | cytosol | 2.3.1.35 | RGI145_RS12605 | -
L-ornithine carboxy-lyase (putrescine-forming) | Ornithine + H+ → CO2 + Putrescine | cytosol | 4.1.1.17 | RGI145_RS21435 | -
L-ornithine ammonia-lyase (cyclizing; L-proline-forming) | Ornithine → NH3 + L-Proline | cytosol | 4.3.1.12 | RGI145_RS18425 and RGI145_RS01565 | -
N2-Acetyl-L-ornithine amidohydrolase | H2O + N-Acetylornithine ⇌ Acetate + Ornithine | cytosol | 3.5.1.14, 3.5.1.16 | RGI145_RS11935 and RGI145_RS16295 and RGI145_RS08795 and RGI145_RS20105 | -
Carbamoyl-phosphate:L-ornithine carbamoyltransferase | Ornithine + Carbamoylphosphate → Phosphate + H+ + Citrulline | cytosol | 2.1.3.3 | RGI145_RS04815 | -
ATP:N-acetyl-L-glutamate 5-phosphotransferase | ATP + N-Acetyl-L-glutamate ⇌ ADP + n-acetylglutamyl-phosphate | cytosol | 2.7.2.8 | RGI145_RS05860 and RGI145_RS07160 | -
N-acetyl-L-glutamate-5-semialdehyde:NADP+ 5-oxidoreductase (phosphrylating) | NADPH + H+ + n-acetylglutamyl-phosphate → NADP + Phosphate + 2-Acetamido-5-oxopentanoate | cytosol | 1.2.1.38 | RGI145_RS05170 and RGI145_RS07000 | -
L-Arginine amidinohydrolase | H2O + L-Arginine → Ornithine + Urea | cytosol | 3.5.3.1 | RGI145_RS18430 | -
trans-4-Hydroxy-L-proline:(acceptor) oxidoreductase | FAD + trans-4-Hydroxy-L-proline ⇌ FADH2 + 3-Hydroxy-L-1-pyrroline-5-carboxylate | cytosol | 1.5.-.- | RGI145_RS15815 | -
4-Aminobutyraldehyde:NAD+ oxidoreductase | H2O + NADP + 4-Aminobutanal → NADPH + 2 H+ + GABA | cytosol | 1.2.1.3 | RGI145_RS04035 and RGI145_RS19140 and RGI145_RS18990 and RGI145_RS21940 and RGI145_RS16385 | -
4-aminobutanal:NAD+ 1-oxidoreductase | H2O + NAD + 4-Aminobutanal → NADH + 2 H+ + GABA | cytosol | 1.2.1.-, 1.2.1.19, 1.2.1.3 | RGI145_RS19140 and RGI145_RS04035 and RGI145_RS18990 and RGI145_RS21940 and RGI145_RS16385 | -
Urea-1-carboxylate amidohydrolase | H2O + 3 H+ + Allophanate → 2 CO2 + 2 NH3 | cytosol | 3.5.1.54 | RGI145_RS22285 and RGI145_RS22290 | -

Genes: RGI145_RS21355, RGI145_RS02280, RGI145_RS12605, RGI145_RS21435, RGI145_RS01045, RGI145_RS18425, RGI145_RS01565, RGI145_RS15815, RGI145_RS04810, RGI145_RS05860, RGI145_RS07160, RGI145_RS18430, RGI145_RS03220, RGI145_RS11935, RGI145_RS16295, RGI145_RS08795, RGI145_RS20105, RGI145_RS04035, RGI145_RS19140, RGI145_RS18990, RGI145_RS21940, RGI145_RS16385, RGI145_RS11325, RGI145_RS05170, RGI145_RS07000, RGI145_RS22285, RGI145_RS22290, RGI145_RS04815